Bacterial secretion system - Klebsiella pneumoniae subsp. pneumoniae KPNIH32
KEGG pathway kpg03070
Organism: Klebsiella pneumoniae subsp. pneumoniae KPNIH32 (Prokaryotes > Bacteria > Enterobacteria > Klebsiella)
The steps and any description are KEGG's general ones. This genome's genes are matched to them by orthology.
Class: Environmental Information Processing > Membrane transport

Genes:
* KPNIH32_23900: membrane protein [K12340]
* KPNIH32_04685: general secretion pathway protein GspD [K02453]
* KPNIH32_04710: pullulanase [K02465]
* KPNIH32_04690: pullulanase [K02452]
* KPNIH32_04675: type II secretion protein F [K02455]
* KPNIH32_04670: general secretion pathway protein GspG [K02456]
* KPNIH32_04665: pullulanase [K02457]
* KPNIH32_04660: general secretion pathway protein GspI [K02458]
* KPNIH32_04655: general secretion pathway protein GspJ [K02459]
* KPNIH32_04650: pullulanase [K02460]
* KPNIH32_04645: general secretion pathway protein GspL [K02461]
* KPNIH32_04640: general secretion pathway protein GspM [K02462]
* KPNIH32_04680: general secretion pathway protein GspE [K02454; EC 7.4.2.8]
* KPNIH32_04630: prepilin peptidase [K02464; EC 3.4.23.43, 2.1.1.-]
* secD (KPNIH32_05780): preprotein translocase subunit SecD [K03072]
* KPNIH32_05785: preprotein translocase subunit SecF [K03074]
* secE (KPNIH32_01105): preprotein translocase subunit SecE [K03073]
* secG (KPNIH32_24675): preprotein translocase subunit SecG [K03075]
* secY (KPNIH32_25320): preprotein translocase subunit SecY [K03076]
* yajC (KPNIH32_05775): preprotein translocase subunit YajC [K03210]
* KPNIH32_27475: membrane protein insertase [K03217]
* secA (KPNIH32_04360): preprotein translocase subunit SecA [K03070; EC 7.4.2.8]
* KPNIH32_04355: SecA regulator SecM [K13301]
* KPNIH32_26005: cell division protein FtsY [K03110]
* KPNIH32_26655: preprotein translocase subunit SecB [K03071]
* KPNIH32_20850: signal recognition particle [K03106; EC 3.6.5.4]
* KPNIH32_00970: preprotein translocase subunit TatA [K03116]
* KPNIH32_00975: preprotein translocase [K03117]
* KPNIH32_00980: twin-arginine protein translocation system subunit TatC [K03118]
* tatE (KPNIH32_07785): preprotein translocase subunit SecE [K03425]
* KPNIH32_17675: type VI secretion protein [K03194]
* KPNIH32_28190: transglycosylase [K03194]
* KPNIH32_17680: TriB protein [K03197]
* KPNIH32_17690: Minor pilin of type IV secretion complex (VirB5) [K03200]
* KPNIH32_28175: pilus assembly protein [K03200]
* KPNIH32_17710: type VI secretion protein [K03204]
* KPNIH32_28160: conjugal transfer protein [K03204]
* KPNIH32_17695: conjugal transfer protein TrbL [K03201]
* KPNIH32_28170: pilus assembly protein [K03201]
* KPNIH32_17705: membrane protein [K03203]
* KPNIH32_17715: type VI secretion protein [K03195]
* KPNIH32_28155: type IV secretory pathway VirB10 protein [K03195]
* KPNIH32_17685: ATPase [K03199; EC 7.4.2.8]
* KPNIH32_28180: conjugal transfer protein [K03199; EC 7.4.2.8]
* KPNIH32_17725: ATPase [K03196; EC 7.4.2.8]
* KPNIH32_28145: ATPase [K03196; EC 7.4.2.8]
* KPNIH32_28140: conjugal transfer protein TraG [K03205; EC 7.4.2.8]
* KPNIH32_11845: type IV secretion protein Rhs [K11904]
* KPNIH32_03015: Hcp1 family type VI secretion system effector [K11903]
* KPNIH32_11835: Hcp family T6SS protein CtsH1 [K11903]
* KPNIH32_13155: Hcp1 family type VI secretion system effector [K11903]
* KPNIH32_21805: Hcp family T6SS protein CtsH1 [K11903]
* KPNIH32_11920: type VI secretion protein [K11906]
* KPNIH32_16395: type VI secretion protein [K11906]
* KPNIH32_11895: type VI secretion protein VasK [K11891]
* KPNIH32_16410: type VI secretion protein VasK [K11891]
* KPNIH32_11825: membrane protein [K11892]
* KPNIH32_16525: type VI secretion system protein ImpK [K11892]
* KPNIH32_11840: ATPase [K11907]
